Pathway: Acarbose and validamycin biosynthesis - Vreelandella sp. F11
KEGG pathway vre00525
Organism: Vreelandella sp. F11 (Prokaryotes > Bacteria > other Gammaproteobacteria > Vreelandella)
Projected from a reference pathway through KEGG orthologs, so not all of it need apply to this organism.
Only part of this genome's gene assignments is listed here.
Class: Metabolism > Biosynthesis of other secondary metabolites

## Reactions
  dTDP-glucose => dTDP-4-oxo-6-deoxy-D-glucose. dTDP-glucose <=> dTDP-4-oxo-6-deoxy-D-glucose + H2O (R06513, EC 4.2.1.46). Catalysed by dTDP-glucose 4,6-dehydratase: rfbB (ACFIOZ_07230), rfbB (ACFIOZ_07285).
